Cecum.out.p_ctg.gfa.seq.fa.len.linear.fa.bin.762 (ParkinsonLab/ChickenGIT_modeling): UTP and CTP dephosphorylation I
Organism: an organism or community that the file does not name
3 reactions and 3 genes.

- H2O + ATP -> Phosphate + H+ + ADP in the cytosol. ATP phosphohydrolase (protein-secreting) (EC 7.6.2.2, 3.6.3.44), encoded by sequence_2_769009_770397 or sequence_2_984646_986259.
- ATP + NH3 + UTP -> Phosphate + 2 H+ + ADP + CTP in the cytosol. UTP:ammonia ligase(ADP-forming) (EC 6.3.4.2), encoded by sequence_2_546393_547973.
- H2O + ATP + L-Glutamine + UTP -> Phosphate + 2 H+ + ADP + L-Glutamate + CTP in the cytosol. UTP:L-glutamine amido-ligase (ADP-forming) (EC 6.3.4.2), encoded by sequence_2_546393_547973.